Drug metabolism in Shigella flexneri 5 str 8401
Subsystem of AGORA2 Shigella flexneri 5 str 8401, a genome-scale metabolic model of Shigella flexneri 5 str 8401, version 2.01. It holds 181 reactions and 3 genes.

reaction | equation | compartment | EC | gene rule | PMID
1-hydroxy S-ibuprofen beta-glucuronidase | 1-hydroxy S-ibuprofen-glucuronide + H2O -> 1-hydroxy S-ibuprofen + D-glucuronate + H+ | cytosol | - | 373384.11.1887_56.peg | -
1-OH-midazolam-glucuronide beta-glucuronidase | 1-OH-midazolam-glucuronide + H2O -> 1-OH-midazolam + D-glucuronate | cytosol | - | 373384.11.1887_56.peg | -
2-hydroxy-atorvastatin-acyl-glucuronide beta-glucuronidase | 2-hydroxy-atorvastatin-acyl-glucuronide + H2O -> 2-hydroxy-atorvastatin-acid / ortho-hydroxy-atorvastatin acid + D-glucuronate + H+ | cytosol | - | 373384.11.1887_56.peg | -
2-hydroxy-atorvastatin-lactone-glucuronide beta-glucuronidase | 2-hydroxy-atorvastatin-lactone-glucuronide + H2O -> 2-hydroxy-atorvastatin-lactone / ortho-hydroxy-atorvastatin lactone + D-glucuronate | cytosol | - | 373384.11.1887_56.peg | -
2-hydroxy-S-ibuprofen beta-glucuronidase | 2-hydroxy S-ibuprofen-glucuronide + H2O -> 2-hydroxy-S-ibuprofen + D-glucuronate + H+ | cytosol | - | 373384.11.1887_56.peg | -
2-Hydroxy Carbamazepine Glucuronide beta-glucuronidase | 2-Hydroxy Carbamazepine Glucuronide + H2O -> 2-Hydroxycarbamazepine + D-glucuronate | cytosol | - | 373384.11.1887_56.peg | -
2-Hydroxymetronidazole Glucuronide beta-glucuronidase | 2-Hydroxymetronidazole Glucuronide + H2O -> 2-Hydroxymetronidazole + D-glucuronate | cytosol | - | 373384.11.1887_56.peg | -
3-hydroxy S-ibuprofen beta-glucuronidase | 3-hydroxy S-ibuprofen-glucuronide + H2O -> 3-hydroxy S-ibuprofen + D-glucuronate + H+ | cytosol | - | 373384.11.1887_56.peg | -
3-Hydroxy Carbamazepine Glucuronide beta-glucuronidase | 3-Hydroxy Carbamazepine Glucuronide + H2O -> 3-Hydroxycarbamazepine + D-glucuronate | cytosol | - | 373384.11.1887_56.peg | -
3-Hydroxydesloratadine Glucuronide beta-glucuronidase | 3-Hydroxydesloratadine Glucuronide + H2O -> 3-Hydroxydesloratadine + D-glucuronate | cytosol | - | 373384.11.1887_56.peg | -
3-Hydroxy N-Desethylamiodarone Glucuronide (3-Hydroxy_MDEA_Glc) (M15) beta-glucuronidase | 3-Hydroxy N-Desethylamiodarone Glucuronide (3-Hydroxy_MDEA_Glc) (M15) + H2O -> 3-Hydroxy N-Desethylamiodarone (3-Hydroxy_MDEA) (M8) + D-glucuronate | cytosol | - | 373384.11.1887_56.peg | -
3-Hydroxymorphinan O-Glucuronide beta-glucuronidase | 3-Hydroxymorphinan O-Glucuronide + H2O -> 3-Hydroxymorphinan + D-glucuronate | cytosol | - | 373384.11.1887_56.peg | -
4-Dehydroxytempol 1-O-Glucuronide beta-glucuronidase | 4-Dehydroxytempol 1-O-Glucuronide + H2O -> 4-Dehydroxytempol + D-glucuronate + H+ | cytosol | - | 373384.11.1887_56.peg | -
4-OH-midazolam-glucuronide beta-glucuronidase | 4-OH-midazolam-glucuronide + H2O -> 4-OH-midazolam + D-glucuronate | cytosol | - | 373384.11.1887_56.peg | -
4-Hydroxydiclofenac Glucuronide beta-glucuronidase | 4-Hydroxydiclofenac Glucuronide + H2O -> 4-Hydroxydiclofenac + D-glucuronate + H+ | cytosol | - | 373384.11.1887_56.peg | -
4-Hydroxybenzyl Ketoprofen Glucuronide beta-glucuronidase | 4-Hydroxybenzyl Ketoprofen Glucuronide + H2O -> 4-Hydroxybenzyl Ketoprofen + D-glucuronate + H+ | cytosol | - | 373384.11.1887_56.peg | -
4-Hydroxy Levamisole Glucuronide beta-glucuronidase | 4-Hydroxy Levamisole Glucuronide + H2O -> 4-Hydroxy Levamisole (M1) + D-glucuronate | cytosol | - | 373384.11.1887_56.peg | -
4-Hydroxymethamphetamine Glucuronide beta-glucuronidase | 4-Hydroxymethamphetamine Glucuronide + H2O -> 4-Hydroxymethamphetamine + D-glucuronate + H+ | cytosol | - | 373384.11.1887_56.peg | -
4-Hydroxypropranolol Glucuronide beta-glucuronidase | 4-Hydroxypropranolol Glucuronide + H2O -> 4-Hydroxypropanolol + D-glucuronate | cytosol | - | 373384.11.1887_56.peg | -
4-Hydroxy Triazolam Glucuronide beta-glucuronidase | 4-Hydroxy Triazolam Glucuronide + H2O -> 4-Hydroxytriazolam + D-glucuronate | cytosol | - | 373384.11.1887_56.peg | -
4-Hydroxyvoriconazole Glucuronide beta-glucuronidase | 4-Hydroxyvoriconazole Glucuronide + H2O -> 4-Hydroxyvoriconazole + D-glucuronate + H+ | cytosol | - | 373384.11.1887_56.peg | -
Dihydrouracil Dehydrogenase (NADP) (5,6-dihydro-fluorouracil) | 5,6-Dihydro-5-fluorouracil + NADP+ <-> 5-Fluorouracil + H+ + NADPH | cytosol | - | 373384.11.2566_36.peg or 373384.11.2567_36.peg | -
5-hydroxy-fluvastatin-glucuronide beta-glucuronidase | 5-hydroxy-fluvastatin-glucuronide + H2O -> 5-hydroxy-fluvastatin + D-glucuronate | cytosol | - | 373384.11.1887_56.peg | -
5-Hydroxy-Sulfapyridine-O-Glucuronide beta-glucuronidase | 5-Hydroxy-Sulfapyridine-O-Glucuronide + H2O -> 5-Hydroxy-Sulfapyridine + D-glucuronate + H+ | cytosol | - | 373384.11.1887_56.peg | -
6-beta-OH-gliclazide-glucuronide beta-glucuronidase | 6-beta-OH-gliclazide-glucuronide + H2O -> 6-beta-OH-gliclazide + D-glucuronate | cytosol | - | 373384.11.1887_56.peg | -
6-hydroxy-fluvastatin-glucuronide beta-glucuronidase | 6-hydroxy-fluvastatin-glucuronide + H2O -> 6-hydroxy-fluvastatin + D-glucuronate | cytosol | - | 373384.11.1887_56.peg | -
7-beta-OH-gliclazide beta-glucuronidase | 7-beta-OH-gliclazide-glucuronide + H2O -> 7-beta-OH-gliclazide + D-glucuronate | cytosol | - | 373384.11.1887_56.peg | -
7-hydroxy-Efavirenz Glucuronide beta-glucuronidase | 7-hydroxy-Efavirenz Glucuronide + H2O -> 7-hydroxy-Efavirenz + D-glucuronate + H+ | cytosol | - | 373384.11.1887_56.peg | -
8 14-Dihydroxyefavirenz Glucuronide beta-glucuronidase | 8,14-Dihydroxyefavirenz Glucuronide + H2O -> 8,14-Dihydroxyefavirenz + D-glucuronate + H+ | cytosol | - | 373384.11.1887_56.peg | -
8-hydroxy-Efavirenz Glucuronide beta-glucuronidase | 8-hydroxy-Efavirenz Glucuronide + H2O -> 8-hydroxy-Efavirenz + D-glucuronate + H+ | cytosol | - | 373384.11.1887_56.peg | -
Acetaminophen glucuronide beta-glucuronidase | Acetaminophen glucuronide + H2O -> acetaminophen/ paracetamol + D-glucuronate | cytosol | - | 373384.11.1887_56.peg | -
Acetaminophen Glucuronide beta-glucuronidase | Acetaminophen Glucuronide + H2O -> acetaminophen/ paracetamol + D-glucuronate | cytosol | - | 373384.11.1887_56.peg | -
Acetyl 4-Aminobenzoylglycine Glucuronide beta-glucuronidase | Acetyl 4-Aminobenzoylglycine Glucuronide + H2O -> Acetyl 4-Aminobenzoylglycine + D-glucuronate | cytosol | - | 373384.11.1887_56.peg | -
Glycerone Phosphate Phosphohydrolase (Fostamatinib), periplasmatic | O2 [periplasm] + R788 (Fostamatinib) [periplasm] -> CO2 [periplasm] + H+ [cytosol] + phosphate [cytosol] + R406 [periplasm] | several | - | - | -
4-Hydroxyalprazolam Glucuronide beta-glucuronidase | 4-Hydroxyalprazolam Glucuronide + H2O -> 4-Hydroxyalprazolam + D-glucuronate | cytosol | - | 373384.11.1887_56.peg | -
Alpha-Hydroxyalprazolam Glucuronide beta-glucuronidase | Alpha-Hydroxyalprazolam Glucuronide + H2O -> Alpha-Hydroxyalprazolam + D-glucuronate | cytosol | - | 373384.11.1887_56.peg | -
Desmethylalfentanil Glucuronide (AM14 Glucuronide) beta-glucuronidase | Desmethylalfentanil Glucuronide (AM14 Glucuronide) + H2O -> Desmethylalfentanil (AM14) + D-glucuronate + H+ | cytosol | - | 373384.11.1887_56.peg | -
AM1c-glucuronide (cyclosporine) beta-glucuronidase | AM1c-glucuronide (cyclosporine) + H2O -> AM1c (cyclosporine) + D-glucuronate | cytosol | - | 373384.11.1887_56.peg | -
N-(4-Hydroxyphenyl)Propanamide Glucuronide (AM5 Glucuronide) beta-glucuronidase | N-(4-Hydroxyphenyl)Propanamide Glucuronide (AM5 Glucuronide) + H2O -> N-(4-Hydroxyphenyl)Propanamide (AM5) + D-glucuronate + H+ | cytosol | - | 373384.11.1887_56.peg | -
Desmethylnoralfentanil Glucuronide (AM6 Glucuronide) beta-glucuronidase | Desmethylnoralfentanil Glucuronide (AM6 Glucuronide) + H2O -> Desmethylnoralfentanil (AM6) + D-glucuronate + H+ | cytosol | - | 373384.11.1887_56.peg | -
Carboxylamiodarone Glucuronide (M19) beta-glucuronidase | Carboxylamiodarone Glucuronide (M19) + H2O -> Carboxylamiodarone (M12) + D-glucuronate + H+ | cytosol | - | 373384.11.1887_56.peg | -
Amiodarone Glucuronide (M16) beta-glucuronidase | Amiodarone Glucuronide (M16) + H2O -> Amiodarone + D-glucuronate + H+ | cytosol | - | 373384.11.1887_56.peg | -
Amantadine M6 Glucuronide beta-glucuronidase | Amantadine M6 Glucuronide + H2O -> Oxidation Product Of M3 M6 + D-glucuronate | cytosol | - | 373384.11.1887_56.peg | -
4-Aminobenzoylglycine Glucuronide beta-glucuronidase | 4-Aminobenzoylglycine Glucuronide + H2O -> 4-Aminobenzoylglycine + D-glucuronate | cytosol | - | 373384.11.1887_56.peg | -
atorvastatin-acyl-glucuronide / G2 beta-glucuronidase | atorvastatin-acyl-glucuronide / G2 -> atorvastatin-lactone + D-glucuronate | cytosol | - | 373384.11.1887_56.peg | -
atorvastatin-ether-glucuronide -G1 beta-glucuronidase | atorvastatin-ether-glucuronide -G1 + 2 H2O -> atorvastatin-acid + 2 D-glucuronate | cytosol | - | 373384.11.1887_56.peg | -
atorvastatin-lactone-ether-glucuronide / G3 beta-glucuronidase | atorvastatin-lactone-ether-glucuronide / G3 + H2O -> atorvastatin-lactone + D-glucuronate | cytosol | - | 373384.11.1887_56.peg | -
Bis-(P-Hydroxy-Phenyl)-Pyridyl-2-Methane Glucuronide beta-glucuronidase | Bis-(P-Hydroxy-Phenyl)-Pyridyl-2-Methane Glucuronide + H2O -> (Bis-(P-Hydroxyphenyl)-Pyridyl-2-Methane + D-glucuronate + H+ | cytosol | - | 373384.11.1887_56.peg | -
BILR M10 beta-glucuronidase | BILR M10 + H2O -> BILR 355 + D-glucuronate + H+ | cytosol | - | 373384.11.1887_56.peg | -
BILR M12 beta-glucuronidase | BILR M12 + H2O -> BILR M7 + D-glucuronate + H+ | cytosol | - | 373384.11.1887_56.peg | -
BILR M15 beta-glucuronidase | BILR M15 + H2O -> BILR M14 + D-glucuronate + H+ | cytosol | - | 373384.11.1887_56.peg | -
BILR M16 beta-glucuronidase | BILR M16 + H2O -> BILR 355 + D-glucuronate + H+ | cytosol | - | 373384.11.1887_56.peg | -
Bosentan Glucuronide beta-glucuronidase | Bosentan Glucuronide + H2O -> Bosentan + D-glucuronate + H+ | cytosol | - | 373384.11.1887_56.peg | -
Benzoic Acid Glucuronide beta-glucuronidase | Benzoic Acid Glucuronide + H2O -> benzoate + D-glucuronate + H+ | cytosol | - | 373384.11.1887_56.peg | -
Chloramphenicol Microbiota nitroreduction, periplasmatic | Chloramphenicol [periplasm] + H+ [cytosol] + NADPH [cytosol] <-> H2O [cytosol] + NADP+ [cytosol] + Nitrosochloramphenicol [periplasm] | several | - | - | -
S-carboxy ibuprofen beta-glucuronidase | S-carboxy ibuprofen glucuronide + H2O -> S-carboxy ibuprofen + D-glucuronate + H+ | cytosol | - | 373384.11.1887_56.peg | -
Carbamazepine Glucuronide beta-glucuronidase | Carbamazepine Glucuronide + H2O -> Carbamazepine + D-glucuronate | cytosol | - | 373384.11.1887_56.peg | -
Cytochrome Cbb3 oxidase (Ubiquinol), periplasmatic | 4 H+ [cytosol] + 0.5 O2 [cytosol] + Ubiquinol-8 [cytosol] -> H2O [cytosol] + 4 H+ [periplasm] + Ubiquinone-8 [cytosol] | several | - | - | -
CD6168 Glucuronide beta-glucuronidase | CD6168 Glucuronide + H2O -> CD6168 + D-glucuronate + 2 H+ | cytosol | - | 373384.11.1887_56.peg | -
Chloramphenicol 3-Glucuronide beta-glucuronidase | Chloramphenicol 3-Glucuronide + H2O -> Chloramphenicol + D-glucuronate | cytosol | - | 373384.11.1887_56.peg | -
Carboxycelecoxib Glucuronide beta-glucuronidase | Carboxycelecoxib Glucuronide + H2O -> Carboxycelecoxib + D-glucuronate + H+ | cytosol | - | 373384.11.1887_56.peg | -
Celecoxib Glucuronide beta-glucuronidase | Celecoxib Glucuronide + H2O -> Celecoxib + D-glucuronate | cytosol | - | 373384.11.1887_56.peg | -
Clopidogrel Acyl-Beta-D-Glucuronide beta-glucuronidase | Clopidogrel Acyl-Beta-D-Glucuronide + H2O -> Clopidogrel Carboxylic Acid + D-glucuronate | cytosol | - | 373384.11.1887_56.peg | -
cerivastatin-M1-glucuronide beta-glucuronidase | cerivastatin-M1-glucuronide + H2O -> cerivastatin-M1 + D-glucuronate | cytosol | - | 373384.11.1887_56.peg | -
cerivastatin-M23-glucuronide beta-glucuronidase | cerivastatin-M23-glucuronide + H2O -> cerivastatin-M23 + D-glucuronate | cytosol | - | 373384.11.1887_56.peg | -
Clonazepam Microbiota nitroreduction, periplasmatic | Clonazepam [periplasm] + 3 H+ [cytosol] + 3 NADPH [cytosol] <-> 7-Aminoclonazepam [periplasm] + 2 H2O [cytosol] + 3 NADP+ [cytosol] | several | - | - | -
Deaminated Amiodarone Glucuronide (M14) beta-glucuronidase | Deaminated Amiodarone Glucuronide (M14) + H2O -> Deaminated Amiodarone (M5) + D-glucuronate | cytosol | - | 373384.11.1887_56.peg | -
Diclofenac Acyl Glucuronide beta-glucuronidase | Diclofenac Acyl Glucuronide + H2O -> Diclofenac + D-glucuronate + H+ | cytosol | - | 373384.11.1887_56.peg | -
Di-N-Desethylamiodarone Glucuronide Conjugate (DDEA_Glc) beta-glucuronidase | Di-N-Desethylamiodarone Glucuronide Conjugate (DDEA_Glc) + H2O -> Di-N-Desethylamiodarone (DDEA) + D-glucuronate | cytosol | - | 373384.11.1887_56.peg | -
Desmethylastemozole Glucuronide beta-glucuronidase | Desmethylastemozole Glucuronide + H2O -> Desmethylastemizole + D-glucuronate | cytosol | - | 373384.11.1887_56.peg | -
Digoxin 16-Glucuronide beta-glucuronidase | Digoxin 16-Glucuronide + H2O -> Digoxin + D-glucuronate + H+ | cytosol | - | 373384.11.1887_56.peg | -
Deleobuvir Glucuronide beta-glucuronidase | Deleobuvir Glucuronide + H2O -> Deleobuvir + D-glucuronate + 2 H+ | cytosol | - | 373384.11.1887_56.peg | -
Donepezil Metabolite M11 beta-glucuronidase | Donepezil Metabolite M11 + H2O -> 6-O-Desmethyldonepezil + D-glucuronate | cytosol | - | 373384.11.1887_56.peg | -
Donepezil Metabolite M12 beta-glucuronidase | Donepezil Metabolite M12 + H2O -> 5-O-Desmethyl Donepezil + D-glucuronate | cytosol | - | 373384.11.1887_56.peg | -
Donepezil Metabolite M13 beta-glucuronidase | Donepezil Metabolite M13 + H2O -> Donepezil Metabolite M9 + D-glucuronate | cytosol | - | 373384.11.1887_56.peg | -
Donepezil Metabolite M14 beta-glucuronidase | Donepezil Metabolite M14 + H2O -> Donepezil Metabolite M9 + D-glucuronate | cytosol | - | 373384.11.1887_56.peg | -
Etravarine Dihydroxylated Glucuronide beta-glucuronidase | Etravarine Dihydroxylated Glucuronide + H2O -> Etravarine Dihydroxylated (M4, M5, M6) + D-glucuronate + H+ | cytosol | - | 373384.11.1887_56.peg | -
Dihydroxyvoriconazole Glucuronide beta-glucuronidase | Dihydroxyvoriconazole Glucuronide + H2O -> Dihydroxyvoriconazole + D-glucuronate + H+ | cytosol | - | 373384.11.1887_56.peg | -
Dextrorphan O-Glucuronide beta-glucuronidase | Dextrorphan O-Glucuronide + H2O -> Dextrorphan + D-glucuronate + H+ | cytosol | - | 373384.11.1887_56.peg | -
Efavirenz Glucuronide beta-glucuronidase | Efavirenz Glucuronide + H2O -> Efavirenz + D-glucuronate + H+ | cytosol | - | 373384.11.1887_56.peg | -
Eltrombopag Glucuronide (M2) beta-glucuronidase | Eltrombopag Glucuronide (M2) + H2O -> Eltrombopag + D-glucuronate + H+ | cytosol | - | 373384.11.1887_56.peg | -
Eltrombopag M4 (Glucuronide Conjugate) beta-glucuronidase | Eltrombopag M4 (Glucuronide Conjugate) + H2O -> D-glucuronate + H+ + Sb_Y (Intermediate Of M4) | cytosol | - | 373384.11.1887_56.peg | -
Estradiol-17-glucuronide beta-glucuronidase | 17beta-estradiol 3-glucosiduronic acid + H2O -> Estradiol c + D-glucuronate + H+ | cytosol | - | 373384.11.1887_56.peg | -
Estriol-16-glucuronide beta-glucuronidase | 16-Glucuronide-estriol + H2O -> Estriol c + D-glucuronate + H+ | cytosol | - | 373384.11.1887_56.peg | -
Estrone-3-glucuronide beta-glucuronidase | estrone 3-glucosiduronic acid + H2O -> Estrone cytosol + D-glucuronate + H+ | cytosol | - | 373384.11.1887_56.peg | -
Ezetimibe Glucuronide beta-glucuronidase | Ezetimibe Glucuronide + H2O -> Ezetimibe + D-glucuronate | cytosol | - | 373384.11.1887_56.peg | -
fluvstatin-glucuronide beta-glucuronidase | fluvstatin-glucuronide + H2O -> fluvastatin + D-glucuronate | cytosol | - | 373384.11.1887_56.peg | -
des-isopropyl-dihydro-fluvastatin-tetranor-glucuronide beta-glucuronidase | des-isopropyl-dihydro-fluvastatin-tetranor-glucuronide + H2O -> des-isopropyl-dihydro-fluvastatin-tetranor + D-glucuronate | cytosol | - | 373384.11.1887_56.peg | -
Galantamine Glucuronide beta-glucuronidase | Galantamine Glucuronide + H2O -> D-glucuronate + Galantamine | cytosol | - | 373384.11.1887_56.peg | -
Gemfibrozil 1-O-Beta-Glucuronide beta-glucuronidase | Gemfibrozil 1-O-Beta-Glucuronide + H2O -> D-glucuronate + Gemfibrozil + H+ | cytosol | - | 373384.11.1887_56.peg | -
M3 Glucuronide beta-glucuronidase | M3 Glucuronide + H2O -> D-glucuronate + Gemfibrozil M3 (Benzoic Acid Metabolite) + H+ | cytosol | - | 373384.11.1887_56.peg | -
M2 Glucuronide beta-glucuronidase | M2 Glucuronide + H2O -> D-glucuronate + Gemfibrozil M2 (Benzyl Alcohol Metabolite) + H+ | cytosol | - | 373384.11.1887_56.peg | -
M1 Glucuronide beta-glucuronidase | M1 Glucuronide + H2O -> D-glucuronate + Gemfibrozil M1 (4-Ring Hydroxylated Metabolite) + H+ | cytosol | - | 373384.11.1887_56.peg | -
glucuronide-thiomethyl-acetaminophen conjugate beta-glucuronidase | glucuronide-thiomethyl-acetaminophen conjugate + H2O -> D-glucuronate + thiomethyl-conjugate-acetaminophen | cytosol | - | 373384.11.1887_56.peg | -
H+/K+ Gastric/Non-Gastric P-ATPase And ABC ATPase, periplasmatic | ATP [cytosol] + H2O [cytosol] + potassium [periplasm] -> ADP [cytosol] + H+ [periplasm] + potassium [cytosol] + phosphate [cytosol] | several | 3.6.3.10, 3.6.3.12 | - | -
Hesperetin 3 7-Diglucuronide beta-glucuronidase | H2O + Hesperetin 3,7-Diglucuronide -> D-glucuronate + Hesperetin 7-O-Glucuronide (Aglycone Of Hesperidin) | cytosol | - | 373384.11.1887_56.peg | -
Hesperetin 7-O-Glucuronide (Aglycone Of Hesperidin) beta-glucuronidase | H2O + Hesperetin 7-O-Glucuronide (Aglycone Of Hesperidin) -> D-glucuronate + Hesperetin | cytosol | - | 373384.11.1887_56.peg | -
Hesperetin 3 7-Diglucuronide beta-glucuronidase | H2O + Hesperetin 3,7-Diglucuronide -> D-glucuronate + Hesperetin 3-O-Glucuronide (Aglycone Of Hesperidin) | cytosol | - | 373384.11.1887_56.peg | -
Hesperetin 3-O-Glucuronide (Aglycone Of Hesperidin) beta-glucuronidase | H2O + Hesperetin 3-O-Glucuronide (Aglycone Of Hesperidin) -> D-glucuronate + Hesperetin | cytosol | - | 373384.11.1887_56.peg | -
Hesperetin 3-O-Glucuronide 7-Sulfate beta-glucuronidase | H2O + Hesperetin 3-O-Glucuronide 7-Sulfate -> D-glucuronate + H+ + Hesperetin 7-O-Sulfate | cytosol | - | 373384.11.1887_56.peg | -
Hesperetin 7-O-Glucuronide 3-Sulfate beta-glucuronidase | H2O + Hesperetin 7-O-Glucuronide 3-Sulfate -> D-glucuronate + H+ + Hesperetin 3-O-Sulfate | cytosol | - | 373384.11.1887_56.peg | -
ibuprofen acyl glucuronide beta-glucuronidase | H2O + ibuprofen acyl glucuronide -> D-glucuronate + H+ + ibuprofen-S | cytosol | - | 373384.11.1887_56.peg | -
Indomethacin Glucuronide beta-glucuronidase | H2O + Indomethacin Glucuronide -> D-glucuronate + H+ + Indomethacin | cytosol | - | 373384.11.1887_56.peg | -
Indanyl Glucuronide M1 beta-glucuronidase | H2O + Indanyl Glucuronide M1 -> D-glucuronate + H+ + Indinavir | cytosol | - | 373384.11.1887_56.peg | -
Isosorbide 5-Mononitrate 2-Beta-D-Glucuronide beta-glucuronidase | H2O + Isosorbide 5-Mononitrate 2-Beta-D-Glucuronide -> D-glucuronate + Isosorbide 5-Mononitrate | cytosol | - | 373384.11.1887_56.peg | -
Ketoprofen Glucuronide beta-glucuronidase | H2O + Ketoprofen Glucuronide -> D-glucuronate + H+ + Ketoprofen (2-(3-Benzoylphenyl)Propionic Acid) | cytosol | - | 373384.11.1887_56.peg | -
Losartan-N1-glucuronide beta-glucuronidase | H2O + Losartan-N1-glucuronide -> D-glucuronate + H+ + Losartan | cytosol | - | 373384.11.1887_56.peg | -
Losartan-M4 (glucuronide derivative) beta-glucuronidase | H2O + Losartan-M4 (glucuronide derivative) -> D-glucuronate + H+ + Losartan-E3174/ losartan-M6 | cytosol | - | 373384.11.1887_56.peg | -
Losartan-N2-glucuronide / Losartan-M7 beta-glucuronidase | H2O + Losartan-N2-glucuronide / Losartan-M7 -> D-glucuronate + H+ + Losartan | cytosol | - | 373384.11.1887_56.peg | -
Midazolam-glucuronide beta-glucuronidase | H2O + Midazolam-Glucuronide -> D-glucuronate + H+ + Midazolam | cytosol | - | 373384.11.1887_56.peg | -
Midazolam Glucuronide beta-glucuronidase | H2O + Midazolam Glucuronide -> D-glucuronate + Midazolam | cytosol | - | 373384.11.1887_56.peg | -
Misonidazole Glucuronide beta-glucuronidase | H2O + Misonidazole Glucuronide -> D-glucuronate + Misonidazole | cytosol | - | 373384.11.1887_56.peg | -
Morphine 3-Glucuronide beta-glucuronidase | H2O + Morphine 3-Glucuronide -> D-glucuronate + H+ + Morphine | cytosol | - | 373384.11.1887_56.peg | -
Morphine 6-Glucuronide beta-glucuronidase | H2O + Morphine 6-Glucuronide -> D-glucuronate + H+ + Morphine | cytosol | - | 373384.11.1887_56.peg | -
Metronidazole Beta-D-Glucuronide beta-glucuronidase | H2O + Metronidazole Beta-D-Glucuronide -> D-glucuronate + Metronidazole | cytosol | - | 373384.11.1887_56.peg | -
Nisoldipine (M5) Glucuronide beta-glucuronidase | H2O + Nisoldipine (M5) Glucuronide -> D-glucuronate + H+ + Nisoldipine (M5) | cytosol | - | 373384.11.1887_56.peg | -
Norverapamil Glucuronide beta-glucuronidase | H2O + H+ + Norverapamil Glucuronide -> D-glucuronate + Norverapamil | cytosol | - | 373384.11.1887_56.peg | -
beta-glucuronidase reaction product export Norverapamil, periplasmatic | Norverapamil [cytosol] -> Norverapamil [periplasm] | several | - | - | -
Nitrazepam Microbiota nitroreduction, periplasmatic | 3 H+ [periplasm] + 3 NADPH [cytosol] + Nitrazepam, Benzalin, Neozepam [periplasm] <-> 7-Amino Nitrozepam [periplasm] + 2 H2O [periplasm] + 3 NADP+ [cytosol] | several | - | - | -
N-Hydroxylated Phenacetin Glucuronide beta-glucuronidase | N-Hydroxylated Phenacetin Glucuronide + H2O -> N-Hydroxylated Phenacetin + D-glucuronate | cytosol | - | 373384.11.1887_56.peg | -
O-Desmethylepigalantamine Glucuronide beta-glucuronidase | H2O + O-Desmethylepigalantamine Glucuronide -> D-glucuronate + O-Desmethylepigalantamine | cytosol | - | 373384.11.1887_56.peg | -
O-Desmethylgalantamine Glucuronide beta-glucuronidase | H2O + O-Desmethylgalantamine Glucuronide -> D-glucuronate + O-Desmethylgalantamine | cytosol | - | 373384.11.1887_56.peg | -
Etravarine Monohydroxylated Glucuronide (M7) beta-glucuronidase | H2O + Etravarine Monohydroxylated Glucuronide (M7) -> D-glucuronate + H+ + Etravarine Monohydroxylated (M1, M2, M3) | cytosol | - | 373384.11.1887_56.peg | -
Phenobarbital O-Glucuronide beta-glucuronidase | H2O + Phenobarbital O-Glucuronide -> D-glucuronate + P-Hydroxyphenobarbital | cytosol | - | 373384.11.1887_56.peg | -
3-(3-Hydroxyphenyl)Propionate Glucuronide beta-glucuronidase | H2O + 3-(3-Hydroxyphenyl)Propionate Glucuronide -> D-glucuronate + p-hydroxyphenylpropionic acid | cytosol | - | 373384.11.1887_56.peg | -
Phenacetin Glucuronide beta-glucuronidase | H2O + Phenacetin Glucuronide -> N-Hydroxylated Phenacetin + D-glucuronate | cytosol | - | 373384.11.1887_56.peg | -
Probenecid Acyl Beta-D-Glucuronide beta-glucuronidase | H2O + Probenecid Acyl Beta-D-Glucuronide -> D-glucuronate + H+ + Probenecid | cytosol | - | 373384.11.1887_56.peg | -
Prontosil Glucuronide beta-glucuronidase | H2O + Prontosil Glucuronide -> D-glucuronate + Prontosil | cytosol | - | 373384.11.1887_56.peg | -
Propranolol Glucuronide beta-glucuronidase | H2O + Propranolol Glucuronide -> D-glucuronate + Propranolol | cytosol | - | 373384.11.1887_56.peg | -
Paroxetine Mii Glucuronide beta-glucuronidase | H2O + Paroxetine Mii Glucuronide -> D-glucuronate + H+ + Paroxetine Mii | cytosol | - | 373384.11.1887_56.peg | -
Paroxetine Mi Glucuronide beta-glucuronidase | H2O + Paroxetine Mi Glucuronide -> D-glucuronate + H+ + Paroxetine Mi | cytosol | - | 373384.11.1887_56.peg | -
pitavastatin-glucuronide beta-glucuronidase | 2 H2O + pitavastatin-glucuronide -> 2 D-glucuronate + 2 H+ + pitavastatin | cytosol | - | 373384.11.1887_56.peg | -
pravastatin glucuronide beta-glucuronidase | H2O + pravastatin glucuronide -> D-glucuronate + pravastatin | cytosol | - | 373384.11.1887_56.peg | -
Lactam N-Glucuronide Of R406 beta-glucuronidase | H2O + Lactam N-Glucuronide Of R406 -> D-glucuronate + H+ + R406 | cytosol | - | 373384.11.1887_56.peg | -
Glucuronide R529 beta-glucuronidase | H2O + Glucuronide R529 -> D-glucuronate + H+ + R529 | cytosol | - | 373384.11.1887_56.peg | -
Regorafenib-glucuronide beta-glucuronidase | H2O + regorafenib-N-ß-glucuronide -> D-glucuronate + H+ + Regorafenib | cytosol | - | 373384.11.1887_56.peg | -
Repaglinide Acyl-Beta-D-Glucuronide beta-glucuronidase | H2O + Repaglinide Acyl-Beta-D-Glucuronide -> D-glucuronate + H+ + Repaglinide | cytosol | - | 373384.11.1887_56.peg | -
SKF 104557 Carbamyl Glucuronide beta-glucuronidase | H2O + SKF 104557 Carbamyl Glucuronide -> CO2 + D-glucuronate + H+ + SKF 104557 (N-Despropyl Ropinirole) | cytosol | - | 373384.11.1887_56.peg | -
SKF 96990 Glucuronide beta-glucuronidase | H2O + SKF 96990 Glucuronide -> D-glucuronate + SKF 96990 | cytosol | - | 373384.11.1887_56.peg | -
SKF 89124 Glucuronide beta-glucuronidase | H2O + SKF 89124 Glucuronide -> D-glucuronate + Hydroxy Ropinirole | cytosol | - | 373384.11.1887_56.peg | -
rosuvastatin-glucuronide beta-glucuronidase | 2 H2O + rosuvastatin-glucuronide -> 2 D-glucuronate + 2 H+ + rosuvastatin | cytosol | - | 373384.11.1887_56.peg | -
R-6-Hydroxywarfarin Glucuronate beta-glucuronidase | R-6-Hydroxywarfarin Glucuronate + H2O -> R-6-Hydroxywarfarin + D-glucuronate + 2 H+ | cytosol | - | 373384.11.1887_56.peg | -
R-7-Hydroxy Warfarin Glucuronate beta-glucuronidase | R-7-Hydroxy Warfarin Glucuronate + H2O -> R-7-Hydroxywarfarin + D-glucuronate + 2 H+ | cytosol | - | 373384.11.1887_56.peg | -
R-8-Hydroxywarfarin Glucuronate beta-glucuronidase | R-8-Hydroxywarfarin Glucuronate + H2O -> R-8-Hydroxywarfarin + D-glucuronate + 2 H+ | cytosol | - | 373384.11.1887_56.peg | -
SCH 488128 beta-glucuronidase | H2O + SCH 488128 -> Ezetimibe + D-glucuronate | cytosol | - | 373384.11.1887_56.peg | -
SCH 57871 Glucuronide beta-glucuronidase | H2O + SCH 57871 Glucuronide -> D-glucuronate + SCH 57871 | cytosol | - | 373384.11.1887_56.peg | -
Selenate reductase (2-demethylmenaquinone), periplasmatic | 2-Demethylmenaquinol 8 [cytosol] + selenate [periplasm] -> 2-Demethylmenaquinone 8 [cytosol] + H2O [periplasm] + selenite [periplasm] | several | - | - | -
Selenate reductase (Menaquinol), periplasmatic | Menaquinol 8 [cytosol] + selenate [periplasm] -> H2O [periplasm] + Menaquinone 8 [cytosol] + selenite [periplasm] | several | - | - | -
Nw 1689 Acyl Glucuronide beta-glucuronidase | H2O + Nw 1689 Acyl Glucuronide -> D-glucuronate + H+ + Nw 1689 (N-Dealkylated Safinamide) | cytosol | - | 373384.11.1887_56.peg | -
Sulfathiazole Glucuronide beta-glucuronidase | H2O + Sulfathiazole Glucuronide -> D-glucuronate + Sulfathiazole | cytosol | - | 373384.11.1887_56.peg | -
simvastatin-acyl-glucuronide beta-glucuronidase | H2O + simvastatin-acyl-glucuronide -> D-glucuronate + H+ + simvastatin dihydroxy acid form | cytosol | - | 373384.11.1887_56.peg | -
2-Sulfamoylacetylphenol Glucuronide beta-glucuronidase | H2O + 2-Sulfamoylacetylphenol Glucuronide -> D-glucuronate + H+ + 2-Sulfamoylacetylphenol | cytosol | - | 373384.11.1887_56.peg | -
SN38 glucuronide beta-glucuronidase | H2O + SN38 glucuronide -> D-glucuronate + H+ + SN-38 | cytosol | - | 373384.11.1887_56.peg | -
Sulfinpyrazone Glucuronide beta-glucuronidase | H2O + Sulfinpyrazone Glucuronide -> D-glucuronate + Sulfinpyrazone | cytosol | - | 373384.11.1887_56.peg | -
Sulfinpyrazone Sulfone Glucuronide beta-glucuronidase | H2O + Sulfinpyrazone Sulfone Glucuronide -> D-glucuronate + Sulfinpyrazone Sulfone | cytosol | - | 373384.11.1887_56.peg | -
Sitagliptin M3 (Ether Glucuronide Conjugate Of A Hydroxylated Derivative) beta-glucuronidase | H2O + Sitagliptin M3 (Ether Glucuronide Conjugate Of A Hydroxylated Derivative) -> D-glucuronate + Sitagliptin | cytosol | - | 373384.11.1887_56.peg | -
Sitagliptin M4 (N-Carbomyl Glucuronide Conjugate) beta-glucuronidase | H2O + H+ + Sitagliptin M4 (N-Carbomyl Glucuronide Conjugate) -> CO2 + D-glucuronate + Sitagliptin | cytosol | - | 373384.11.1887_56.peg | -
S-4-Hydroxywarfarin Glucuronate beta-glucuronidase | S-4-Hydroxywarfarin Glucuronate + H2O -> S-4-Hydroxywarfarin + D-glucuronate + 2 H+ | cytosol | - | 373384.11.1887_56.peg | -
S-6-Hydroxywarfarin Glucuronate beta-glucuronidase | S-6-Hydroxywarfarin Glucuronate + H2O -> S-6-Hydroxywarfarin + D-glucuronate + 2 H+ | cytosol | - | 373384.11.1887_56.peg | -
N-(2-Methyl-3-Chlorophenyl)-Anthranilic Acid beta-glucuronidase | H2O + N-(2-Methyl-3-Chlorophenyl)-Anthranilic Acid -> D-glucuronate + H+ + Tolfenamic Acid | cytosol | - | 373384.11.1887_56.peg | -
Troglitazone Glucuronide beta-glucuronidase | H2O + Troglitazone Glucuronide -> D-glucuronate + Troglitazone | cytosol | - | 373384.11.1887_56.peg | -
NAD(P) transhydrogenase, periplasmatic | 2 H+ [periplasm] + NADH [cytosol] + NADP+ [cytosol] -> 2 H+ [cytosol] + NAD+ [cytosol] + NADPH [cytosol] | several | 1.6.1.1 | - | -
N-(2-Hydroxymethyl-3-Chlorophenyl)-Anthranilic Acid beta-glucuronidase | H2O + N-(2-Hydroxymethyl-3-Chlorophenyl)-Anthranilic Acid -> D-glucuronate + H+ + Tolfenamic Acid 2 | cytosol | - | 373384.11.1887_56.peg | -
N-(2-Hydroxymethyl-3-Chloro-4-Hydroxyphenyl)-Anthranilic Acid beta-glucuronidase | H2O + N-(2-Hydroxymethyl-3-Chloro-4-Hydroxyphenyl)-Anthranilic Acid -> D-glucuronate + H+ + Tolfenamic Acid 2A | cytosol | - | 373384.11.1887_56.peg | -
N-(2-Formyl-3-Chlorophenyl) Anthranilic Acid beta-glucuronidase | H2O + N-(2-Formyl-3-Chlorophenyl) Anthranilic Acid -> D-glucuronate + H+ + Tolfenamic Acid 3 | cytosol | - | 373384.11.1887_56.peg | -
Tolfenamic Acid M4A beta-glucuronidase | H2O + Tolfenamic Acid M4A -> D-glucuronate + H+ + Tolfenamic Acid 1A | cytosol | - | 373384.11.1887_56.peg | -
N-(2-Methyl-3- Chloro-4-Hydroxyphenyl)-Anthranilic Acid beta-glucuronidase | H2O + N-(2-Methyl-3- Chloro-4-Hydroxyphenyl)-Anthranilic Acid -> D-glucuronate + H+ + Tolfenamic Acid 1A | cytosol | - | 373384.11.1887_56.peg | -
Tolfenamic Acid M5A beta-glucuronidase | H2O + Tolfenamic Acid M5A -> D-glucuronate + Tolfenamic Acid 1B | cytosol | - | 373384.11.1887_56.peg | -
Tolfenamic Acid M5B beta-glucuronidase | H2O + Tolfenamic Acid M5B -> D-glucuronate + N-(2-Methyl-3-Chloro-5-Hydroxyphenyl)-Anthranilic Acid | cytosol | - | 373384.11.1887_56.peg | -
N-(2-Methyl-3-Chloro-5-Hydroxyphenyl)-Anthranilic Acid beta-glucuronidase | H2O + N-(2-Methyl-3-Chloro-5-Hydroxyphenyl)-Anthranilic Acid -> D-glucuronate + H+ + Tolfenamic Acid 1B | cytosol | - | 373384.11.1887_56.peg | -
N-(2-Carboxy-3-Chlorophenyl)-Anthranilic Acid beta-glucuronidase | H2O + N-(2-Carboxy-3-Chlorophenyl)-Anthranilic Acid -> D-glucuronate + H+ + Tolfenamic Acid 4 | cytosol | - | 373384.11.1887_56.peg | -
N-(2-Methyl-3-Chloro-4-Metoxyphenyl)-Anthranilic Acid beta-glucuronidase | H2O + N-(2-Methyl-3-Chloro-4-Metoxyphenyl)-Anthranilic Acid -> D-glucuronate + H+ + Tolfenamic Acid 1X | cytosol | - | 373384.11.1887_56.peg | -
Telmisartan Glucuronide beta-glucuronidase | H2O + Telmisartan Glucuronide -> D-glucuronate + H+ + Telmisartan | cytosol | - | 373384.11.1887_56.peg | -
Tolcapone N-Acetyl Amino Glucuronide beta-glucuronidase | H2O + Tolcapone N-Acetyl Amino Glucuronide -> D-glucuronate + Tolcapone N-Acetyl Amino Metabolite | cytosol | - | 373384.11.1887_56.peg | -
Tolcapone Amine Glucuronide beta-glucuronidase | H2O + Tolcapone Amine Glucuronide -> D-glucuronate + Tolcapone Amine Derivative | cytosol | - | 373384.11.1887_56.peg | -
Tolcapone 3-Beta-D-Glucuronide beta-glucuronidase | H2O + Tolcapone 3-Beta-D-Glucuronide -> D-glucuronate + Tolcapone | cytosol | - | 373384.11.1887_56.peg | -
Tempol 1-O-Glucuronide And 4-O-Glucoside beta-glucuronidase | H2O + Tempol 1-O-Glucuronide And 4-O-Glucoside -> D-glucuronate + H+ + Tempol 4-O-Glucoside | cytosol | - | 373384.11.1887_56.peg | -
Tempol 4-O-Glucuronide beta-glucuronidase | H2O + Tempol 4-O-Glucuronide -> D-glucuronate + H+ + Tempol Hydroxylamine | cytosol | - | 373384.11.1887_56.peg | -
thiomethyl-sulphoxide-acetaminophen-glucuronide beta-glucuronidase | H2O + thiomethyl-sulphoxide-acetaminophen-glucuronide -> D-glucuronate + thiomethyl-sulphoxide-conjugate-acetaminophen | cytosol | - | 373384.11.1887_56.peg | -
Eltrombopag M3 (Glucuronide Conjugate) beta-glucuronidase | 2 S-Adenosyl-L-homocysteine + Eltrombopag M3 (Glucuronide Conjugate) + 4 H+ + 2 NADH -> 2 S-Adenosyl-L-methionine + D-glucuronate + 2 NAD+ + Sb-611855 (Intermediate Of M3) | cytosol | - | 373384.11.1887_56.peg | -
glucuronide-conjugate of 3-methoxy-acetaminophen beta-glucuronidase | S-Adenosyl-L-methionine + glucuronide-conjugate of 3-methoxy-acetaminophen + H2O -> 3-methoxy-acetaminophen + S-Adenosyl-L-homocysteine + D-glucuronate + H+ | cytosol | - | 373384.11.1887_56.peg | -

Genes: 373384.11.1887_56.peg, 373384.11.2566_36.peg, 373384.11.2567_36.peg